Path2Models BMID000000140423: Arginine and proline metabolism
Organism: Pseudomonas putida (strain GB-1)
82 reactions and 184 genes.
The model assigns no subsystems; reactions are grouped by the KEGG pathway of their KEGG reaction, so a group may be only a fragment of its pathway. Arrows are two-way because the pipeline did not curate directions.

1. L-Glutamate:ammonia ligase (ADP-forming), EC 6.3.1.2
   H(+) + L-glutamine zwitterion + ADP + phosphate <=> NH4(+) + ATP + L-glutamate  (intracellular)
   Genes: PputGB1_1785 or PputGB1_2247 or PputGB1_2707 or PputGB1_3960 or PputGB1_4054 or PputGB1_5098 or PputGB1_5243 or PputGB1_5244 or PputGB1_5347 or PputGB1_3493 or MetaCyc_GIXB_1836_MONOMER or MetaCyc_GIXB_2307_MONOMER or MetaCyc_GIXB_4124_MONOMER or MetaCyc_GIXB_5183_MONOMER

2. L-glutamate:NAD+ oxidoreductase (deaminating), EC 1.4.1.2, 1.4.1.3, 1.4.1.4
   H2O + NAD(+) + L-glutamate <=> H(+) + NADH(2-) + NH4(+) + 2-oxoglutarate  (intracellular)
   Genes: PputGB1_1591 or PputGB1_0707 or PputGB1_3639 or PputGB1_5125 or PputGB1_5126 or MetaCyc_GIXB_1642_MONOMER

3. L-Glutamate:NADP+ oxidoreductase (deaminating), EC 1.4.1.13, 1.4.1.2, 1.4.1.3, 1.4.1.4
   H2O + NADP(+) + L-glutamate <=> H(+) + NH4(+) + 2-oxoglutarate + NADPH  (intracellular)
   Genes: PputGB1_0707 or PputGB1_1591 or PputGB1_3639 or PputGB1_5125 or PputGB1_5126 or MetaCyc_GIXB_2309_MONOMER or MetaCyc_GIXB_5210_MONOMER or MetaCyc_GIXB_304_MONOMER or MetaCyc_GIXB_4429_MONOMER or MetaCyc_GIXB_735_MONOMER

4. N2-Acetyl-L-ornithine:2-oxoglutarate aminotransferase, EC 2.6.1.11
   2-oxoglutarate + N(2)-acetyl-L-ornithine zwitterion <=> 2-acetamido-5-oxopentanoate + L-glutamate  (intracellular)
   Genes: PputGB1_0402 or PputGB1_3986 or MetaCyc_GIXB_4056_MONOMER

5. N-acetyl-L-glutamate-5-semialdehyde:NADP+ 5-oxidoreductase (phosphrylating), EC 1.2.1.38
   H(+) + N-acetyl-L-gamma-glutamyl phosphate(3-) + NADPH <=> 2-acetamido-5-oxopentanoate + NADP(+) + phosphate  (intracellular)
   Genes: PputGB1_0462 or PputGB1_2279 or MetaCyc_GIXB_472_MONOMER or MetaCyc_GIXB_2339_MONOMER

6. (S)-1-pyrroline-5-carboxylate:NADP+ oxidoreductase, EC 1.5.1.12
   2 H2O + (S)-1-pyrroline-5-carboxylate + NADP(+) <=> H(+) + NADPH + L-glutamate  (intracellular)
   Genes: PputGB1_4996 or MetaCyc_GIXB_5081_MONOMER

7. L-Glutamine amidohydrolase, EC 1.4.1.13, 1.4.7.1, 3.5.1.2, 3.5.1.38, 4.3.3.6, 6.3.5.4, 6.3.5.5
   H2O + L-glutamine zwitterion <=> NH4(+) + L-glutamate  (intracellular)
   Genes: PputGB1_3493 or PputGB1_1785 or PputGB1_2247 or PputGB1_2707 or PputGB1_3960 or PputGB1_4054 or PputGB1_5098 or PputGB1_5243 or PputGB1_5244 or PputGB1_5347 or MetaCyc_GIXB_2309_MONOMER or MetaCyc_GIXB_2310_MONOMER or MetaCyc_GIXB_3727_MONOMER or MetaCyc_GIXB_4326_MONOMER or MetaCyc_GIXB_4807_MONOMER or MetaCyc_GIXB_4808_MONOMER or MetaCyc_GIXB_5210_MONOMER or MetaCyc_GIXB_304_MONOMER or MetaCyc_GIXB_1377_MONOMER or MetaCyc_GIXB_4429_MONOMER or MetaCyc_GIXB_5211_MONOMER or MetaCyc_GIXB_3551_MONOMER

8. (S)-1-pyrroline-5-carboxylate:NAD+ oxidoreductase, EC 1.5.1.-, 1.5.1.12
   2 H2O + (S)-1-pyrroline-5-carboxylate + NAD(+) <=> H(+) + NADH(2-) + L-glutamate  (intracellular)
   Genes: PputGB1_4996

9. acetyl-CoA:L-glutamate N-acetyltransferase, EC 2.1.4.1, 2.3.1.1
   H(+) + CoA + N-acetyl-L-glutamate(2-) <=> acetyl-CoA(4-) + L-glutamate  (intracellular)
   Genes: PputGB1_4503 or PputGB1_5245 or MetaCyc_GIXB_5329_MONOMER or MetaCyc_GIXB_4580_MONOMER

10. N2-Acetyl-L-ornithine:L-glutamate N-acetyltransferase, EC 2.3.1.35
   L-ornithinium(1+) + N-acetyl-L-glutamate(2-) <=> N(2)-acetyl-L-ornithine zwitterion + L-glutamate  (intracellular)
   Genes: PputGB1_4503 or PputGB1_2350 or PputGB1_5246 or MetaCyc_GIXB_5329_MONOMER

11. N2-Acetyl-L-ornithine amidohydrolase, EC 3.5.1.14, 3.5.1.16
   H2O + N(2)-acetyl-L-ornithine zwitterion <=> L-ornithinium(1+) + acetate  (intracellular)
   Genes: PputGB1_2350 or PputGB1_5246 or PputGB1_4503 or MetaCyc_GIXB_2410_MONOMER or MetaCyc_GIXB_5330_MONOMER

12. Carbamoyl-phosphate:L-ornithine carbamoyltransferase, EC 2.1.3.3
   H(+) + L-citrulline zwitterion + phosphate <=> L-ornithinium(1+) + carbamoyl phosphate(2-)  (intracellular)
   Genes: PputGB1_0999 or PputGB1_4333 or MetaCyc_GIXB_1030_MONOMER or MetaCyc_GIXB_4410_MONOMER or MetaCyc_GIXB_5321_MONOMER

13. L-ornithine carboxy-lyase (putrescine-forming), EC 4.1.1.17
   H(+) + L-ornithinium(1+) <=> putrescine + CO(2)  (intracellular)
   Genes: PputGB1_0908 or MetaCyc_GIXB_939_MONOMER

14. Urea amidohydrolase, EC 3.5.1.5
   2 H(+) + urea + H2O <=> CO(2) + 2 NH4(+)  (intracellular)
   Genes: PputGB1_2935 or PputGB1_2936 or PputGB1_2937 or MetaCyc_GIXB_2992_MONOMER or MetaCyc_GIXB_2993_MONOMER or MetaCyc_GIXB_2994_MONOMER

15. ATP:carbamate phosphotransferase, EC 2.7.2.2
   2 H(+) + carbamoyl phosphate(2-) + ADP <=> CO(2) + NH4(+) + ATP  (intracellular)
   Genes: PputGB1_0998 or MetaCyc_GIXB_1029_MONOMER

16. 2-oxo-5-Guanidinopentanoate carboxy-lyase, EC 4.1.1.75
   H(+) + 5-guanidino-2-oxopentanoate <=> CO(2) + 4-guanidiniumylbutanal  (intracellular)
   Genes: PputGB1_2183

17. L-arginine carboxy-lyase (agmatine-forming), EC 4.1.1.19
   H(+) + L-argininium(1+) <=> CO(2) + agmatinium(2+)  (intracellular)
   Genes: PputGB1_0612 or PputGB1_3712 or MetaCyc_GIXB_629_MONOMER

18. Agmatine amidinohydrolase, EC 3.5.3.11
   H2O + agmatinium(2+) <=> urea + putrescine  (intracellular)
   Genes: PputGB1_1820 or PputGB1_3103 or MetaCyc_GIXB_1871_MONOMER or MetaCyc_GIXB_3159_MONOMER or MetaCyc_GIXB_4099_MONOMER

19. N-Carbamoylputrescine amidohydrolase, EC 3.5.1.53
   2 H(+) + N-carbamoylputrescinium(1+) + H2O <=> putrescine + CO(2) + NH4(+)  (intracellular)
   Genes: PputGB1_4624 or MetaCyc_GIXB_4702_MONOMER

20. N2-succinyl-L-arginine iminohydrolase (decarboxylating), EC 2.6.1.69, 3.5.3.23
   2 H(+) + N(2)-(3-carboxylatopropionyl)-L-arginine(1-) + 2 H2O <=> N(2)-succinyl-L-ornithinate(1-) + CO(2) + 2 NH4(+)  (intracellular)
   Genes: PputGB1_3982 or MetaCyc_GIXB_4052_MONOMER

21. carboxyspermidine carboxy-lyase (spermidine-forming), EC 4.1.1.-, 4.1.1.96
   H(+) + carboxyspermidine <=> spermidine(3+) + CO(2)  (intracellular)
   Genes: PputGB1_2843

22. carboxynorspermidine carboxy-lyase (norspermidine-forming), EC 4.1.1.-, 4.1.1.96
   H(+) + carboxynorspermidine <=> CO(2) + bis(3-azaniumylpropyl)azanium  (intracellular)
   Genes: PputGB1_2843 or MetaCyc_GIXB_2900_MONOMER

23. Carbon-dioxide:ammonia ligase (ADP-forming,carbamate-phosphorylating), EC 6.3.4.16
   3 H(+) + carbamoyl phosphate(2-) + 2 ADP + phosphate <=> CO(2) + NH4(+) + H2O + 2 ATP  (intracellular)
   Genes: PputGB1_0998 or MetaCyc_GIXB_4807_MONOMER or MetaCyc_GIXB_4808_MONOMER

24. S-adenosyl-L-methionine carboxy-lyase [(5-deoxy-5-adenosyl)(3-aminopropyl)methylsulfonium-forming], EC 4.1.1.50
   H(+) + S-adenosyl-L-methionine <=> CO(2) + S-adenosylmethioninaminium  (intracellular)

25. S-adenosylmethioninamine:spermidine 3-aminopropyltransferase, EC 2.5.1.16, 2.5.1.22
   H(+) + 5'-S-methyl-5'-thioadenosine + spermine(4+) <=> spermidine(3+) + S-adenosylmethioninaminium  (intracellular)
   Genes: MetaCyc_GIXB_3106_MONOMER

26. Spermidine:(acceptor) oxidoreductase, EC 1.5.99.6
   AH2 + propane-1,3-diamine + 4-ammoniobutanal <=> spermidine(3+) + H2O + an oxidized electron acceptor  (intracellular)
   Genes: PputGB1_3728

27. L-proline:(acceptor) oxidoreductase, EC 1.5.99.8
   H(+) + AH2 + (S)-1-pyrroline-5-carboxylate <=> L-proline + an oxidized electron acceptor  (intracellular)
   Genes: PputGB1_4996 or PputGB1_5145 or MetaCyc_GIXB_5081_MONOMER

28. L-Proline:NAD+ 5-oxidoreductase, EC 1.5.1.2, 1.5.99.8
   H(+) + H(+) + NADH(2-) + (S)-1-pyrroline-5-carboxylate <=> L-proline + NAD(+)  (intracellular)
   Genes: PputGB1_5145 or PputGB1_4996

29. trans-4-Hydroxy-L-proline:NAD+ 5-oxidoreductase, EC 1.5.1.12, 1.5.1.2
   H(+) + H(+) + NADH(2-) + 1-pyrroline-3-hydroxy-5-carboxylate <=> NAD(+) + trans-4-hydroxy-L-proline zwitterion  (intracellular)
   Genes: PputGB1_5145

30. trans-4-Hydroxy-L-proline:NADP+ 5-oxidoreductase, EC 1.5.1.12, 1.5.1.2
   H(+) + H(+) + NADPH + 1-pyrroline-3-hydroxy-5-carboxylate <=> NADP(+) + trans-4-hydroxy-L-proline zwitterion  (intracellular)
   Genes: PputGB1_5145

31. trans-4-Hydroxy-L-proline 2-epimerase, EC 5.1.1.8
   cis-4-hydroxy-D-proline zwitterion <=> trans-4-hydroxy-L-proline zwitterion  (intracellular)
   Genes: PputGB1_4133

32. trans-4-Hydroxy-L-proline:(acceptor) oxidoreductase, EC 1.5.-.-, 1.5.1.12, 1.5.99.8
   H(+) + FADH2 + 1-pyrroline-3-hydroxy-5-carboxylate <=> trans-4-hydroxy-L-proline zwitterion + FAD  (intracellular)
   Genes: PputGB1_5145

33. L-Proline:NADP+ 5-oxidoreductase, EC 1.5.1.2
   2 H(+) + (S)-1-pyrroline-5-carboxylate + NADPH <=> L-proline + NADP(+)  (intracellular)
   Genes: PputGB1_5145 or PputGB1_4996 or MetaCyc_GIXB_5230_MONOMER

34. L-1-Pyrroline-3-hydroxy-5-carboxylate:NADP+ oxidoreductase, EC 1.5.1.12
   2 H2O + NADP(+) + 1-pyrroline-3-hydroxy-5-carboxylate <=> H(+) + 4-hydroxy-L-glutamate(1-) + NADPH  (intracellular)
   Genes: PputGB1_4996

35. L-1-Pyrroline-3-hydroxy-5-carboxylate:NAD+ oxidoreductase, EC 1.5.1.-, 1.5.1.12
   2 H2O + NAD(+) + 1-pyrroline-3-hydroxy-5-carboxylate <=> H(+) + NADH(2-) + 4-hydroxy-L-glutamate(1-)  (intracellular)
   Genes: PputGB1_4996 or MetaCyc_GIXB_5081_MONOMER

36. L-erythro-4-Hydroxyglutamate:NAD+ oxidoreductase, EC 1.5.1.12, 1.5.99.8
   H2O + L-4-hydroxyglutamate semialdehyde + NAD(+) <=> 2 H(+) + NADH(2-) + 4-hydroxy-L-glutamate(1-)  (intracellular)
   Genes: PputGB1_4996

37. 4-Guanidinobutanal:NAD+ 1-oxidoreductase, EC 1.2.1.54
   2 H(+) + NADH(2-) + 4-guanidinobutanoic acid zwitterion <=> 4-guanidiniumylbutanal + H2O + NAD(+)  (intracellular)
   Genes: PputGB1_5330

38. N-succinyl-L-glutamate 5-semialdehyde:NAD+ oxidoreductase, EC 1.2.1.71
   2 H(+) + NADH(2-) + N-(3-carboxylatopropanoyl)-L-glutamate(3-) <=> N-succinyl-L-glutamic 5-semialdehyde(2-) + H2O + NAD(+)  (intracellular)
   Genes: PputGB1_3983 or MetaCyc_GIXB_607_MONOMER or MetaCyc_GIXB_771_MONOMER or MetaCyc_GIXB_1925_MONOMER or MetaCyc_GIXB_2246_MONOMER or MetaCyc_GIXB_2285_MONOMER or MetaCyc_GIXB_2322_MONOMER or MetaCyc_GIXB_2374_MONOMER or MetaCyc_GIXB_2553_MONOMER or MetaCyc_GIXB_2686_MONOMER or MetaCyc_GIXB_2763_MONOMER or MetaCyc_GIXB_3080_MONOMER or MetaCyc_GIXB_3158_MONOMER or MetaCyc_GIXB_3179_MONOMER or MetaCyc_GIXB_3300_MONOMER or MetaCyc_GIXB_3305_MONOMER or MetaCyc_GIXB_3309_MONOMER or MetaCyc_GIXB_3571_MONOMER or MetaCyc_GIXB_4053_MONOMER or MetaCyc_GIXB_4179_MONOMER or MetaCyc_GIXB_4205_MONOMER or MetaCyc_GIXB_5255_MONOMER or MetaCyc_GIXB_5395_MONOMER or MetaCyc_GIXB_5415_MONOMER

39. L-Glutamate 5-semialdehyde:NAD+ oxidoreductase, EC 1.5.1.12
   H2O + L-glutamic 5-semialdehyde zwitterion + NAD(+) <=> 2 H(+) + NADH(2-) + L-glutamate  (intracellular)
   Genes: PputGB1_4996

40. N-succinyl-L-glutamate amidohydrolase, EC 3.5.1.96
   succinate(2-) + L-glutamate <=> N-(3-carboxylatopropanoyl)-L-glutamate(3-) + H2O  (intracellular)
   Genes: PputGB1_3980 or MetaCyc_GIXB_4050_MONOMER or MetaCyc_GIXB_4385_MONOMER

41. ATP:L-glutamate 5-phosphotransferase, EC 2.7.2.11
   ATP + L-glutamate <=> L-gamma-glutamyl phosphate(2-) + ADP  (intracellular)
   Genes: PputGB1_0723 or MetaCyc_GIXB_751_MONOMER

42. L-glutamate-5-semialdehyde:NADP+ 5-oxidoreductase (phosphorylating), EC 1.2.1.41
   H(+) + L-gamma-glutamyl phosphate(2-) + NADPH <=> L-glutamic 5-semialdehyde zwitterion + NADP(+) + phosphate  (intracellular)
   Genes: PputGB1_4864 or MetaCyc_GIXB_4947_MONOMER

43. R03314
   H(+) + H2O + (S)-1-pyrroline-5-carboxylate <=> L-glutamic 5-semialdehyde zwitterion  (intracellular)

44. L-Ornithine:2-oxo-acid aminotransferase, EC 2.6.1.13
   L-ornithinium(1+) + 2-oxoglutarate <=> L-glutamic 5-semialdehyde zwitterion + L-glutamate  (intracellular)
   Genes: MetaCyc_GIXB_4056_MONOMER

45. N2-succinyl-L-ornithine:2-oxoglutarate 5-aminotransferase, EC 2.6.1.81
   N(2)-succinyl-L-ornithinate(1-) + 2-oxoglutarate <=> N-succinyl-L-glutamic 5-semialdehyde(2-) + L-glutamate  (intracellular)
   Genes: MetaCyc_GIXB_4056_MONOMER

46. glutamate putrescine ligase, EC 6.3.1.11
   H(+) + gamma-L-glutamylputrescinium(1+) + ADP + phosphate <=> putrescine + ATP + L-glutamate  (intracellular)
   Genes: MetaCyc_GIXB_2766_MONOMER or MetaCyc_GIXB_4024_MONOMER or MetaCyc_GIXB_5327_MONOMER or MetaCyc_GIXB_5328_MONOMER or MetaCyc_GIXB_5432_MONOMER

47. putrescine:2-oxoglutarate aminotransferase, EC 2.6.1.29, 2.6.1.82
   putrescine + 2-oxoglutarate <=> 4-ammoniobutanal + L-glutamate  (intracellular)
   Genes: MetaCyc_GIXB_3853_MONOMER

48. putrescine:pyruvate aminotransferase, EC 2.6.1.-
   putrescine + pyruvate <=> L-alanine zwitterion + 4-ammoniobutanal  (intracellular)
   Genes: PputGB1_5242

49. 4-aminobutanal:NAD+ 1-oxidoreductase, EC 1.2.1.-, 1.2.1.19, 1.2.1.3
   H2O + 4-ammoniobutanal + NAD(+) <=> 2 H(+) + NADH(2-) + 4-aminobutanoate  (intracellular)
   Genes: PputGB1_5330 or PputGB1_1087 or PputGB1_0590 or PputGB1_2186 or PputGB1_3123 or PputGB1_5310 or MetaCyc_GIXB_1117_MONOMER

50. 4-Guanidinobutanoate amidinohydrolase, EC 3.5.3.7
   urea + 4-aminobutanoate <=> 4-guanidinobutanoic acid zwitterion + H2O  (intracellular)
   Genes: PputGB1_4029

51. 4-Guanidinobutanamide amidohydrolase, EC 3.5.1.4
   H2O + 4-guanidiniumylbutanamide(1+) <=> 4-guanidinobutanoic acid zwitterion + NH4(+)  (intracellular)
   Genes: PputGB1_2215 or PputGB1_2751 or PputGB1_2840 or MetaCyc_GIXB_681_MONOMER or MetaCyc_GIXB_2275_MONOMER or MetaCyc_GIXB_2810_MONOMER or MetaCyc_GIXB_2897_MONOMER or MetaCyc_GIXB_969_MONOMER

52. L-Arginine:4-aminobutanoate amidinotransferase, EC 2.1.4.1
   L-ornithinium(1+) + 4-guanidinobutanoic acid zwitterion <=> 4-aminobutanoate + L-argininium(1+)  (intracellular)
   Genes: PputGB1_4029

53. 4-Aminobutyraldehyde:NAD+ oxidoreductase, EC 1.2.1.3
   H2O + 4-ammoniobutanal + NADP(+) <=> 2 H(+) + 4-aminobutanoate + NADPH  (intracellular)
   Genes: PputGB1_0590 or PputGB1_2186 or PputGB1_3123 or PputGB1_5310

54. 4-(Glutamylamino)butanoate amidohydrolase, EC 3.5.1.94
   4-(L-gamma-glutamylamino)butanoate + H2O <=> 4-aminobutanoate + L-glutamate  (intracellular)
   Genes: MetaCyc_GIXB_5431_MONOMER

55. 2-(Nomega-L-arginino)succinate arginine-lyase (fumarate-forming), EC 4.3.2.1
   L-argininium(1+) + fumarate(2-) <=> (N(omega)-L-arginino)succinate(1-)  (intracellular)
   Genes: PputGB1_0209 or MetaCyc_GIXB_217_MONOMER

56. L-Citrulline:L-aspartate ligase (AMP-forming), EC 6.3.4.5
   H(+) + diphosphate(3-) + AMP + (N(omega)-L-arginino)succinate(1-) <=> L-citrulline zwitterion + ATP + L-aspartate(1-)  (intracellular)
   Genes: PputGB1_4324 or MetaCyc_GIXB_4401_MONOMER

57. L-Arginine iminohydrolase, EC 3.5.3.15, 3.5.3.6
   H2O + L-argininium(1+) <=> NH4(+) + L-citrulline zwitterion  (intracellular)
   Genes: PputGB1_1000 or MetaCyc_GIXB_1031_MONOMER

58. N-acetyl-L-citrulline amidohydrolase, EC 3.5.1.16, 3.5.1.-
   H2O + N-acetyl-L-citrullinate <=> L-citrulline zwitterion + acetate  (intracellular)
   Genes: PputGB1_2350 or PputGB1_5246 or MetaCyc_GIXB_2410_MONOMER or MetaCyc_GIXB_5330_MONOMER

59. L-Arginine,NADPH:oxygen oxidoreductase (nitric-oxide-forming), EC 1.14.13.165, 1.14.13.39
   4 H2O + 2 L-citrulline zwitterion + 2 nitric oxide + 3 NADP(+) <=> H(+) + 4 dioxygen + 3 NADPH + 2 L-argininium(1+)  (intracellular)
   Genes: PputGB1_1000 or MetaCyc_GIXB_934_MONOMER

60. L-arginine:pyruvate aminotransferase, EC 2.6.1.84
   pyruvate + L-argininium(1+) <=> 5-guanidino-2-oxopentanoate + L-alanine zwitterion  (intracellular)
   Genes: PputGB1_2185

61. succinyl-CoA:L-arginine N2-succinyltransferase, EC 2.3.1.109
   H(+) + CoA + N(2)-(3-carboxylatopropionyl)-L-arginine(1-) <=> L-argininium(1+) + succinyl-CoA(5-)  (intracellular)
   Genes: PputGB1_3984 or PputGB1_3985

62. L-Arginine amidinohydrolase, EC 3.5.3.1
   H2O + L-argininium(1+) <=> L-ornithinium(1+) + urea  (intracellular)

63. L-ornithine ammonia-lyase (cyclizing; L-proline-forming), EC 4.3.1.12
   L-ornithinium(1+) <=> L-proline + NH4(+)  (intracellular)
   Genes: PputGB1_1891 or PputGB1_2392 or PputGB1_3516 or MetaCyc_GIXB_3574_MONOMER or MetaCyc_GIXB_1947_MONOMER or MetaCyc_GIXB_2452_MONOMER

64. Agmatine iminohydrolase, EC 3.5.3.12
   H2O + agmatinium(2+) <=> N-carbamoylputrescinium(1+) + NH4(+)  (intracellular)
   Genes: PputGB1_0291 or PputGB1_4623 or PputGB1_4626 or MetaCyc_GIXB_300_MONOMER or MetaCyc_GIXB_4701_MONOMER or MetaCyc_GIXB_4704_MONOMER

65. R07415, EC 1.4.3.-
   gamma-L-glutamylputrescinium(1+) + H2O + dioxygen <=> gamma-glutamyl-gamma-aminobutyraldehyde + NH4(+) + hydrogen peroxide  (intracellular)
   Genes: PputGB1_3508 or PputGB1_3524 or PputGB1_5325 or MetaCyc_GIXB_3584_MONOMER

66. R07417, EC 1.2.1.-
   H(+) + H(+) + NADH(2-) + 4-(L-gamma-glutamylamino)butanoate <=> gamma-glutamyl-gamma-aminobutyraldehyde + H2O + NAD(+)  (intracellular)
   Genes: PputGB1_1869 or PputGB1_3249 or PputGB1_4109

67. R07418, EC 1.2.1.-
   2 H(+) + 4-(L-gamma-glutamylamino)butanoate + NADPH <=> gamma-glutamyl-gamma-aminobutyraldehyde + H2O + NADP(+)  (intracellular)
   Genes: PputGB1_1869 or PputGB1_3249 or PputGB1_4109 or MetaCyc_GIXB_5415_MONOMER

68. N-(omega)-Hydroxyarginine,NADPH:oxygen oxidoreductase (nitric-oxide-forming), EC 1.14.13.165, 1.14.13.39
   H(+) + 2 H2O + 2 L-citrulline zwitterion + 2 nitric oxide + NADP(+) <=> 2 H(+) + 2 N(omega)-hydroxyarginine + 2 dioxygen + NADPH  (intracellular)
   Genes: MetaCyc_GIXB_934_MONOMER

69. L-Arginine,NADPH:oxygen oxidoreductase (N-(omega)-hydroxyarginine-forming), EC 1.14.13.165, 1.14.13.39
   H(+) + dioxygen + NADPH + L-argininium(1+) <=> H(+) + N(omega)-hydroxyarginine + H2O + NADP(+)  (intracellular)
   Genes: MetaCyc_GIXB_934_MONOMER

70. N-Acetylputrescine:oxygen oxidoreductase(deaminating)(flavin-containing), EC 1.4.3.4
   H(+) + NH4(+) + 4-acetamidobutanal + hydrogen peroxide <=> H(+) + N-acetylputrescinium + H2O + dioxygen  (intracellular)
   Genes: PputGB1_5032

71. spermidine:(acceptor) oxidoreductase, EC 1.5.3.14, 1.5.99.6
   hydrogen peroxide + propane-1,3-diamine + 4-ammoniobutanal <=> spermidine(3+) + H2O + dioxygen  (intracellular)
   Genes: PputGB1_3728

72. L-Arginine:oxygen 2-oxidoreductase (decarboxylating), EC 1.13.12.1
   dioxygen + L-argininium(1+) <=> CO(2) + H2O + 4-guanidiniumylbutanamide(1+)  (intracellular)
   Genes: MetaCyc_GIXB_629_MONOMER

73. urea-1-carboxylate amidohydrolase, EC 3.5.1.54
   3 H(+) + urea-1-carboxylate + H2O <=> 2 CO(2) + 2 NH4(+)  (intracellular)
   Genes: MetaCyc_GIXB_2918_MONOMER or MetaCyc_GIXB_4167_MONOMER or MetaCyc_GIXB_2917_MONOMER

74. Creatinine iminohydrolase, EC 3.5.4.1, 3.5.4.21
   H(+) + creatinine + H2O <=> NH4(+) + N-methylhydantoin  (intracellular)
   Genes: PputGB1_2651

75. N-Methylimidazolidine-2,4-dione amidohydrolase (ATP-hydrolysing), EC 3.5.2.14
   2 H(+) + N-carbamoylsarcosinate + ADP + phosphate <=> N-methylhydantoin + 2 H2O + ATP  (intracellular)
   Genes: PputGB1_2413 or PputGB1_2414

76. N4-Acetylaminobutanal:NAD+ oxidoreductase, EC 1.2.1.3
   2 H(+) + NADH(2-) + 4-acetamidobutanoate <=> 4-acetamidobutanal + H2O + NAD(+)  (intracellular)
   Genes: PputGB1_0590 or PputGB1_2186 or PputGB1_3123 or PputGB1_5310 or MetaCyc_GIXB_607_MONOMER or MetaCyc_GIXB_771_MONOMER or MetaCyc_GIXB_1925_MONOMER or MetaCyc_GIXB_2246_MONOMER or MetaCyc_GIXB_2285_MONOMER or MetaCyc_GIXB_2322_MONOMER or MetaCyc_GIXB_2374_MONOMER or MetaCyc_GIXB_2553_MONOMER or MetaCyc_GIXB_2686_MONOMER or MetaCyc_GIXB_2763_MONOMER or MetaCyc_GIXB_3080_MONOMER or MetaCyc_GIXB_3158_MONOMER or MetaCyc_GIXB_3179_MONOMER or MetaCyc_GIXB_3300_MONOMER or MetaCyc_GIXB_3305_MONOMER or MetaCyc_GIXB_3309_MONOMER or MetaCyc_GIXB_3571_MONOMER or MetaCyc_GIXB_4179_MONOMER or MetaCyc_GIXB_4205_MONOMER or MetaCyc_GIXB_5255_MONOMER or MetaCyc_GIXB_5395_MONOMER or MetaCyc_GIXB_5415_MONOMER or MetaCyc_GIXB_2534_MONOMER

77. R00135, EC 3.4.11.5
   H2O + a peptide <=> L-proline + a peptide  (intracellular)
   Genes: PputGB1_5078

78. proline racemase, EC 5.1.1.4
   D-proline zwitterion <=> L-proline  (intracellular)
   Genes: MetaCyc_GIXB_4203_MONOMER

79. Creatine amidinohydrolase, EC 3.5.3.3
   H2O + creatine zwitterion <=> urea + sarcosine  (intracellular)
   Genes: PputGB1_2232 or MetaCyc_GIXB_2292_MONOMER

80. ATP:N-acetyl-L-glutamate 5-phosphotransferase, EC 2.7.2.8
   ATP + N-acetyl-L-glutamate(2-) <=> N-acetyl-L-gamma-glutamyl phosphate(3-) + ADP  (intracellular)
   Genes: PputGB1_5339 or MetaCyc_GIXB_5424_MONOMER

81. D-4-Hydroxy-2-oxoglutarate glyoxylate-lyase, EC 4.1.1.3, 4.1.2.14, 4.1.3.16
   pyruvate + glyoxylate <=> D-4-hydroxy-2-oxoglutarate  (intracellular)
   Genes: PputGB1_1022

82. Creatinine amidohydrolase, EC 3.5.2.10
   creatinine + H2O <=> creatine zwitterion  (intracellular)

Genes: PputGB1_2935, PputGB1_2936, PputGB1_2937, MetaCyc_GIXB_2992_MONOMER, MetaCyc_GIXB_2993_MONOMER, MetaCyc_GIXB_2994_MONOMER, PputGB1_0998, MetaCyc_GIXB_1029_MONOMER, PputGB1_4324, MetaCyc_GIXB_4401_MONOMER, PputGB1_0209, MetaCyc_GIXB_217_MONOMER, PputGB1_1591, PputGB1_0707, PputGB1_3639, PputGB1_5125, PputGB1_5126, MetaCyc_GIXB_1642_MONOMER, MetaCyc_GIXB_2309_MONOMER, MetaCyc_GIXB_5210_MONOMER, MetaCyc_GIXB_304_MONOMER, MetaCyc_GIXB_4429_MONOMER, MetaCyc_GIXB_735_MONOMER, PputGB1_1785, PputGB1_2247, PputGB1_2707, PputGB1_3960, PputGB1_4054, PputGB1_5098, PputGB1_5243, PputGB1_5244, PputGB1_5347, PputGB1_3493, MetaCyc_GIXB_1836_MONOMER, MetaCyc_GIXB_2307_MONOMER, MetaCyc_GIXB_4124_MONOMER, MetaCyc_GIXB_5183_MONOMER, MetaCyc_GIXB_2310_MONOMER, MetaCyc_GIXB_3727_MONOMER, MetaCyc_GIXB_4326_MONOMER, MetaCyc_GIXB_4807_MONOMER, MetaCyc_GIXB_4808_MONOMER, MetaCyc_GIXB_1377_MONOMER, MetaCyc_GIXB_5211_MONOMER, MetaCyc_GIXB_3551_MONOMER, PputGB1_4996, MetaCyc_GIXB_5081_MONOMER, PputGB1_2232, MetaCyc_GIXB_2292_MONOMER, PputGB1_0999, PputGB1_4333, MetaCyc_GIXB_1030_MONOMER, MetaCyc_GIXB_4410_MONOMER, MetaCyc_GIXB_5321_MONOMER, PputGB1_4503, PputGB1_5245, MetaCyc_GIXB_5329_MONOMER, MetaCyc_GIXB_4580_MONOMER, PputGB1_5339, MetaCyc_GIXB_5424_MONOMER, PputGB1_0462, PputGB1_2279, MetaCyc_GIXB_472_MONOMER, MetaCyc_GIXB_2339_MONOMER, PputGB1_0402, PputGB1_3986, MetaCyc_GIXB_4056_MONOMER, PputGB1_2350, PputGB1_5246, MetaCyc_GIXB_2410_MONOMER, MetaCyc_GIXB_5330_MONOMER, PputGB1_5145, MetaCyc_GIXB_5230_MONOMER, PputGB1_5078, PputGB1_1022, PputGB1_2413, PputGB1_2414, PputGB1_2185, PputGB1_2183, PputGB1_5330, PputGB1_4029, PputGB1_2215, PputGB1_2751, PputGB1_2840, MetaCyc_GIXB_681_MONOMER, MetaCyc_GIXB_2275_MONOMER, MetaCyc_GIXB_2810_MONOMER, MetaCyc_GIXB_2897_MONOMER, MetaCyc_GIXB_969_MONOMER, PputGB1_0612, PputGB1_3712, MetaCyc_GIXB_629_MONOMER, PputGB1_1820, PputGB1_3103, MetaCyc_GIXB_1871_MONOMER, MetaCyc_GIXB_3159_MONOMER, MetaCyc_GIXB_4099_MONOMER, PputGB1_0291, PputGB1_4623, PputGB1_4626, MetaCyc_GIXB_300_MONOMER, MetaCyc_GIXB_4701_MONOMER, MetaCyc_GIXB_4704_MONOMER, PputGB1_4624, MetaCyc_GIXB_4702_MONOMER, PputGB1_3984, PputGB1_3985, PputGB1_3982, MetaCyc_GIXB_4052_MONOMER, PputGB1_3983, MetaCyc_GIXB_607_MONOMER, MetaCyc_GIXB_771_MONOMER, MetaCyc_GIXB_1925_MONOMER, MetaCyc_GIXB_2246_MONOMER, MetaCyc_GIXB_2285_MONOMER, MetaCyc_GIXB_2322_MONOMER, MetaCyc_GIXB_2374_MONOMER, MetaCyc_GIXB_2553_MONOMER, MetaCyc_GIXB_2686_MONOMER, MetaCyc_GIXB_2763_MONOMER, MetaCyc_GIXB_3080_MONOMER, MetaCyc_GIXB_3158_MONOMER, MetaCyc_GIXB_3179_MONOMER, MetaCyc_GIXB_3300_MONOMER, MetaCyc_GIXB_3305_MONOMER, MetaCyc_GIXB_3309_MONOMER, MetaCyc_GIXB_3571_MONOMER, MetaCyc_GIXB_4053_MONOMER, MetaCyc_GIXB_4179_MONOMER, MetaCyc_GIXB_4205_MONOMER, MetaCyc_GIXB_5255_MONOMER, MetaCyc_GIXB_5395_MONOMER, MetaCyc_GIXB_5415_MONOMER, PputGB1_3980, MetaCyc_GIXB_4050_MONOMER, MetaCyc_GIXB_4385_MONOMER, PputGB1_0908, MetaCyc_GIXB_939_MONOMER, PputGB1_0723, MetaCyc_GIXB_751_MONOMER, PputGB1_4864, MetaCyc_GIXB_4947_MONOMER, PputGB1_3508, PputGB1_3524, PputGB1_5325, MetaCyc_GIXB_3584_MONOMER, PputGB1_1869, PputGB1_3249, PputGB1_4109, PputGB1_5242, PputGB1_1087, PputGB1_0590, PputGB1_2186, PputGB1_3123, PputGB1_5310, MetaCyc_GIXB_1117_MONOMER, PputGB1_5032, MetaCyc_GIXB_2534_MONOMER, PputGB1_1000, MetaCyc_GIXB_1031_MONOMER, PputGB1_1891, PputGB1_2392, PputGB1_3516, MetaCyc_GIXB_3574_MONOMER, MetaCyc_GIXB_1947_MONOMER, MetaCyc_GIXB_2452_MONOMER, PputGB1_3728, PputGB1_4133, PputGB1_2651, PputGB1_2843, MetaCyc_GIXB_2900_MONOMER, MetaCyc_GIXB_934_MONOMER, MetaCyc_GIXB_4203_MONOMER, MetaCyc_GIXB_2766_MONOMER, MetaCyc_GIXB_4024_MONOMER, MetaCyc_GIXB_5327_MONOMER, MetaCyc_GIXB_5328_MONOMER, MetaCyc_GIXB_5432_MONOMER, MetaCyc_GIXB_3853_MONOMER, MetaCyc_GIXB_2918_MONOMER, MetaCyc_GIXB_4167_MONOMER, MetaCyc_GIXB_2917_MONOMER, MetaCyc_GIXB_5431_MONOMER, MetaCyc_GIXB_3106_MONOMER